A KEGG organism pathway
Organism: Wolbachia endosymbiont of Zaprionus tsacasi (Prokaryotes > Bacteria > Alphaproteobacteria > Wolbachia)
The steps and any description are KEGG's general ones. This genome's genes are matched to them by orthology.
Only part of this genome's gene assignments is listed here.

Reactions
  L-Aspartate => 4-Phospho-L-aspartate. ATP + L-Aspartate <=> ADP + 4-Phospho-L-aspartate (R00480, EC 2.7.2.4). Catalysed by aspartate kinase: R0F63_01545.
  Glycine <=> L-Serine. 5,10-Methylenetetrahydrofolate + Glycine + H2O <=> Tetrahydrofolate + L-Serine (R00945, EC 2.1.2.1). Catalysed by glycine hydroxymethyltransferase: glyA (R0F63_01965).
  Dihydrolipoylprotein => Lipoylprotein. Dihydrolipoylprotein + NAD+ <=> Lipoylprotein + NADH + H+ (R03815, EC 1.8.1.4). Catalysed by dihydrolipoyl dehydrogenase: lpdA (R0F63_00515), lpdA (R0F63_04965).
  Glycine => 5-Aminolevulinate. Succinyl-CoA + Glycine <=> 5-Aminolevulinate + CoA + CO2 (R00830, EC 2.3.1.37). Catalysed by 5-aminolevulinate synthase: hemA (R0F63_03150).
  2-Phospho-D-glycerate <=> 3-Phospho-D-glycerate (R01518, EC 5.4.2.12). Catalysed by 2,3-bisphosphoglycerate-independent phosphoglycerate mutase: gpmI (R0F63_01100).

Name of this pathway: Glycine, serine and threonine metabolism - Wolbachia endosymbiont of Zaprionus tsacasi
KEGG pathway wezt00260
Class: Metabolism > Amino acid metabolism
